AGORA2 Escherichia coli DEC15C: Vitamin B2 metabolism
Organism: Escherichia coli DEC15C
15 reactions and 17 genes.

1. 3,4-Dihydroxy-2-butanone-4-phosphate synthase (DB4PS), EC 4.1.99.12
   D-ribulose 5-phosphate(2-) => 3,4-dihydroxy-2-butanone 4-phosphate + Formate + H+  (cytosol)
   Genes: 868208.3.3435_6.peg

2. riboflavin synthase (RBFSa), EC 2.5.1.9
   4-(1-D-Ribitylamino)-5-aminouracil + 3,4-dihydroxy-2-butanone 4-phosphate => 6,7-Dimethyl-8-(1-D-ribityl)lumazine + 2 H2O + phosphate  (cytosol)
   Genes: 868208.3.235_8.peg

3. riboflavin synthase (RBFSb), EC 2.5.1.9
   2 6,7-Dimethyl-8-(1-D-ribityl)lumazine => 4-(1-D-Ribitylamino)-5-aminouracil + Riboflavin  (cytosol)
   Genes: 868208.3.1849_10.peg

4. Riboflavin Kinase (RBFK), EC 2.7.1.26
   ATP + Riboflavin => ADP + FMN + H+  (cytosol)
   Genes: 868208.3.5019_19_17.peg

5. Acid Phosphatase (FMN) (ACP1_FMN_), EC 3.1.3.2
   FMN + H2O => phosphate + Riboflavin  (cytosol)
   Genes: WP_000114237.1

6. FMN Adenylyltransferase (FMNAT), EC 2.7.7.2
   ATP + FMN + H+ => FAD + Diphosphate  (cytosol)
   Genes: 868208.3.5019_19_17.peg

7. FMN reductase (FMNRx), EC 1.5.1.29
   FMN + H+ + NADH => Reduced FMN + NAD+  (cytosol)
   Genes: BE64_RS19790 or WP_001028095.1

8. diaminohydroxyphosphoribosylaminopryrimidine deaminase (25drapp) (DHPPDA2), EC 3.5.4.26
   2,5-Diamino-6-(ribosylamino)-4-(3H)-pyrimidinone 5-phosphate + H2O + H+ => 5-Amino-6-(5-phosphoribosylamino)uracil + Ammonium  (cytosol)
   Genes: 868208.3.234_2_5.peg

9. 5-amino-6-(5-phosphoribosylamino)uracil reductase (APRAUR), EC 1.1.1.193
   5-Amino-6-(5-phosphoribosylamino)uracil + H+ + NADPH => 5-Amino-6-(5-phosphoribitylamino)uracil + NADP+  (cytosol)
   Genes: 868208.3.234_2_5.peg

10. pyrimidine phosphatase (PMDPHT), EC 3.1.3.-
   5-Amino-6-(5-phosphoribitylamino)uracil + H2O => 4-(1-D-Ribitylamino)-5-aminouracil + phosphate  (cytosol)

11. Ferroxidase (FERO), EC 1.16.3.1
   4 Fe2+ + 4 H+ + O2 => 4 Fe3+ + 2 H2O  (cytosol)
   Genes: BE64_RS20605

12. GTP cyclohydrolase II (GTPCII), EC 3.5.4.25
   GTP + 3 H2O => 2,5-Diamino-6-hydroxy-4-(5-phosphoribosylamino)-pyrimidine + Formate + 2 H+ + Diphosphate  (cytosol)
   Genes: 868208.3.1393.peg

13. diaminohydroxyphosphoribosylaminopyrimidine deaminase (DHPPDA), EC 3.5.4.26
   2,5-Diamino-6-hydroxy-4-(5-phosphoribosylamino)-pyrimidine + H2O + H+ => 5-Amino-6-(5-phosphoribosylamino)uracil + Ammonium  (cytosol)
   Genes: (BE64_RS22445 and BE64_RS22445) or (BE64_RS08895 or WP_001295158.1)

14. GTP diphosphokinase (GTPDPK), EC 2.7.6.5
   ATP + GTP => AMP + Guanosine 3-diphosphate 5-triphosphate + H+  (cytosol)
   Genes: BE64_RS09400 or BE64_RS05080

15. 5-Nucleotidase (dTMP) (NTD5_a), EC 3.1.3.35, 3.1.3.5, 3.1.3.89
   H2O + NMN => phosphate + N-Ribosylnicotinamide  (cytosol)
   Genes: BE64_RS22105 or BE64_RS02445

Genes: WP_000114237.1, 868208.3.234_2_5.peg, 868208.3.3435_6.peg, BE64_RS22445, BE64_RS08895, WP_001295158.1, BE64_RS20605, 868208.3.5019_19_17.peg, BE64_RS19790, WP_001028095.1, 868208.3.1393.peg, BE64_RS09400, BE64_RS05080, BE64_RS22105, BE64_RS02445, 868208.3.235_8.peg, 868208.3.1849_10.peg